Pathway: Carotenoid biosynthesis - Pantoea ananatis AJ13355
KEGG pathway paj00906
Organism: Pantoea ananatis AJ13355 (Prokaryotes > Bacteria > Enterobacteria > Pantoea)
Genes are placed on KEGG's reference pathway by orthology. The organism may not use every step.
Class: Metabolism > Metabolism of terpenoids and polyketides

Lycopene biosynthesis, geranylgeranyl-PP => lycopene (module M00097, complete in this genome):
1) Geranylgeranyl diphosphate => Prephytoene diphosphate. 2 Geranylgeranyl diphosphate <=> Diphosphate + Prephytoene diphosphate (R02065, EC 2.5.1.32). Catalysed by 15-cis-phytoene synthase: crtB (PAJ_p0122).
2) Prephytoene diphosphate => 15-cis-Phytoene. Prephytoene diphosphate <=> Diphosphate + 15-cis-Phytoene (R04218, EC 2.5.1.32). Catalysed by 15-cis-phytoene synthase: crtB.
3) 15-cis-Phytoene => 15,9'-dicis-Phytofluene. Reaction R09653. No gene is listed for this step.
4) 15,9'-dicis-Phytofluene => 9,15,9'-tricis-zeta-Carotene. Reaction R09654. No gene is listed for this step.
5) 9,15,9'-tricis-zeta-Carotene => 9,9'-dicis-zeta-Carotene. Reaction R09655. No gene is listed for this step.
6) 9,9'-dicis-zeta-Carotene => 7,9,9'-tricis-Neurosporene. Reaction R09656. No gene is listed for this step.
7) 7,9,9'-tricis-Neurosporene => 7,9,7',9'-tetracis-Lycopene. Reaction R09658. No gene is listed for this step.
8) 7,9,7',9'-tetracis-Lycopene => Lycopene. Reaction R07512. No gene is listed for this step.
9) From the product of step 2: 15-cis-Phytoene => all-trans-Phytofluene. 15-cis-Phytoene + Acceptor <=> all-trans-Phytofluene + Reduced acceptor (R09692, EC 1.3.99.28, 1.3.99.29, 1.3.99.31). Catalysed by phytoene desaturase: crtI (PAJ_p0123).
10) all-trans-Phytofluene => all-trans-zeta-Carotene. all-trans-Phytofluene + Acceptor <=> all-trans-zeta-Carotene + Reduced acceptor (R04787, EC 1.3.99.28, 1.3.99.29, 1.3.99.31). Catalysed by phytoene desaturase: crtI.
11) all-trans-zeta-Carotene => all-trans-Neurosporene. all-trans-zeta-Carotene + Reduced acceptor + Oxygen <=> all-trans-Neurosporene + 2 H2O + Acceptor (R04798, EC 1.3.99.26, 1.3.99.28, 1.3.99.31). Catalysed by phytoene desaturase: crtI.
12) all-trans-Neurosporene => Lycopene. all-trans-Neurosporene + Reduced acceptor + Oxygen <=> Lycopene + Acceptor + 2 H2O (R04800, EC 1.3.99.26, 1.3.99.31). Catalysed by phytoene desaturase: crtI.

Zeaxanthin biosynthesis, lycopene => beta-carotene => zeaxanthin (module M01045, complete in this genome):
1) Lycopene <=> gamma-Carotene (R05341, EC 5.5.1.19). Catalysed by lycopene beta-cyclase: crtY (PAJ_p0124).
2) gamma-Carotene <=> beta-Carotene (R03824, EC 5.5.1.19). Catalysed by lycopene beta-cyclase: crtY.
3) beta-Carotene => beta-Cryptoxanthin. beta-Carotene + 2 Reduced ferredoxin + H+ + Oxygen <=> beta-Cryptoxanthin + 2 Oxidized ferredoxin + H2O (R07558, EC 1.14.15.24). Catalysed by beta-carotene 3-hydroxylase: crtZ (PAJ_p0121).
4) beta-Cryptoxanthin => Zeaxanthin. beta-Cryptoxanthin + 2 Reduced ferredoxin + H+ + Oxygen <=> Zeaxanthin + 2 Oxidized ferredoxin + H2O (R07559, EC 1.14.15.24). Catalysed by beta-carotene 3-hydroxylase: crtZ.

Lutein biosynthesis, plants, lycopene => lutein (module M01040, partly present):
1) Lycopene => delta-Carotene. Reaction R06963. No gene is listed for this step.
2) delta-Carotene <=> alpha-Carotene (R06962, EC 5.5.1.19). Catalysed by lycopene beta-cyclase: crtY.
3) alpha-Carotene => Zeinoxanthin. alpha-Carotene + 2 Reduced ferredoxin + H+ + Oxygen <=> Zeinoxanthin + 2 Oxidized ferredoxin + H2O (R07530, EC 1.14.15.24). Catalysed by beta-carotene 3-hydroxylase: crtZ.
4) Zeinoxanthin => Lutein. Reaction R07531. No gene is listed for this step.

Further reactions:
* Canthaxanthin => Phoenicoxanthin. Canthaxanthin + 2 Reduced ferredoxin + H+ + Oxygen <=> Phoenicoxanthin + 2 Oxidized ferredoxin + H2O (R07568, EC 1.14.15.24). Catalysed by beta-carotene 3-hydroxylase: crtZ.
* Phoenicoxanthin => Astaxanthin. Phoenicoxanthin + 2 Reduced ferredoxin + H+ + Oxygen <=> Astaxanthin + 2 Oxidized ferredoxin + H2O (R07572, EC 1.14.15.24). Catalysed by beta-carotene 3-hydroxylase: crtZ.
* Prephytoene diphosphate => 15-cis-Phytoene. Prephytoene diphosphate <=> all-trans-Phytoene + Diphosphate (R07270, EC 2.5.1.32). Catalysed by 15-cis-phytoene synthase: crtB.
* all-trans-Neurosporene <=> beta-Zeacarotene (R04801, EC 5.5.1.19). Catalysed by lycopene beta-cyclase: crtY.
* beta-Zeacarotene <=> 7,8-Dihydro-beta-carotene (R07856, EC 5.5.1.19). Catalysed by lycopene beta-cyclase: crtY.
* alpha-Cryptoxanthin => Lutein. alpha-Cryptoxanthin + 2 Reduced ferredoxin + H+ + Oxygen <=> Lutein + 2 Oxidized ferredoxin + H2O (R07851, EC 1.14.15.24). Catalysed by beta-carotene 3-hydroxylase: crtZ.
* Echinenone => 3'-Hydroxyechinenone. Echinenone + 2 Reduced ferredoxin + H+ + Oxygen <=> 3'-Hydroxyechinenone + 2 Oxidized ferredoxin + H2O (R07561, EC 1.14.15.24). Catalysed by beta-carotene 3-hydroxylase: crtZ.
* 3'-Hydroxyechinenone => Adonixanthin. 3'-Hydroxyechinenone + 2 Reduced ferredoxin + H+ + Oxygen <=> Adonixanthin + 2 Oxidized ferredoxin + H2O (R07569, EC 1.14.15.24). Catalysed by beta-carotene 3-hydroxylase: crtZ.
* Echinenone => 3-Hydroxyechinenone. Echinenone + 2 Reduced ferredoxin + H+ + Oxygen <=> 3-Hydroxyechinenone + 2 Oxidized ferredoxin + H2O (R07562, EC 1.14.15.24). Catalysed by beta-carotene 3-hydroxylase: crtZ.
* 3-Hydroxyechinenone => Adonixanthin. 3-Hydroxyechinenone + 2 Reduced ferredoxin + H+ + Oxygen <=> Adonixanthin + 2 Oxidized ferredoxin + H2O (R07570, EC 1.14.15.24). Catalysed by beta-carotene 3-hydroxylase: crtZ.
* Zeaxanthin => Zeaxanthin diglucoside. Zeaxanthin + 2 UDP-glucose <=> Zeaxanthin diglucoside + 2 UDP (R07574, EC 2.4.1.276). Catalysed by zeaxanthin glucosyltransferase: crtX (PAJ_p0125).

Modules complete in this genome:
* Lycopene biosynthesis, geranylgeranyl-PP => lycopene (M00097)
* Zeaxanthin biosynthesis, lycopene => beta-carotene => zeaxanthin (M01045)
